# Cardiolipin Biosynthesis CL(11:0/18:0/21:0/23:0) (SMP0185158)

Organism: Homo sapiens
Category: Metabolite Pathway / Metabolic

## Description
Cardiolipin (CL) is an important component of the inner mitochondrial membrane where it constitutes about 20% of the total lipid composition. It is essential for the optimal function of numerous enzymes that are involved in mitochondrial energy metabolism (Wikipedia). Cardiolipin biosynthesis occurs mainly in the mitochondria, but there also exists an alternative synthesis route for CDP-diacylglycerol that takes place in the endoplasmic reticulum. This second route may supplement this pathway. All membrane-localized enzymes are coloured dark green in the image. First, dihydroxyacetone phosphate (or glycerone phosphate) from glycolysis is used by the cytosolic enzyme glycerol-3-phosphate dehydrogenase [NAD(+)] to synthesize sn-glycerol 3-phosphate. Second, the mitochondrial outer membrane enzyme glycerol-3-phosphate acyltransferase esterifies an acyl-group to the sn-1 position of sn-glycerol 3-phosphate to form 1-acyl-sn-glycerol 3-phosphate (lysophosphatidic acid or LPA). Third, the enzyme 1-acyl-sn-glycerol-3-phosphate acyltransferase converts LPA into phosphatidic acid (PA or 1,2-diacyl-sn-glycerol 3-phosphate) by esterifying an acyl-group to the sn-2 position of the glycerol backbone. PA is then transferred to the inner mitochondrial membrane to continue cardiolipin synthesis. Fourth, magnesium-dependent phosphatidate cytidylyltransferase catalyzes the conversion of PA into CDP-diacylglycerol. Fifth, CDP-diacylglycerol--glycerol-3-phosphate 3-phosphatidyltransferase synthesizes phosphatidylglycerophosphate (PGP). Sixth, phosphatidylglycerophosphatase and protein-tyrosine phosphatase dephosphorylates PGP to form phosphatidylglycerol (PG). Last, cardiolipin synthase catalyzes the synthesis of cardiolipin by transferring a phosphatidyl group from a second CDP-diacylglycerol to PG. It requires a divalent metal cation cofactor.

## References
PMID 16678169, PMID 21173190, PMID 22409430, PMID 16460752, PMID 24549054, PMID 7772607, PMID 14702039, PMID 17974005